Metabolic pathways - Desmodus rotundus (common vampire bat) (part 5 of 15)
KEGG pathway dro01100
Organism: Desmodus rotundus (common vampire bat) (Eukaryotes > Animals > Mammals > Chiroptera)
Genes are placed on KEGG's reference pathway by orthology. The organism may not use every step.

[Keratan sulfate degradation (module M00079, complete in this genome)]
- Alternative to steps 4-5: (Gal)1 (GlcNAc)2 (S)2 <=> (Gal)1 (GlcNAc)1 (S)1. G13073 + H2O <=> G01391 + N-Acetyl-D-glucosamine 6-sulfate (R07810, EC 3.2.1.52). Catalysed by hexosaminidase: HEXA, HEXB.

[Molybdenum cofactor biosynthesis, GTP => molybdenum cofactor (module M00880, complete in this genome)]
Step 1: GTP <=> (8S)-3',8-Cyclo-7,8-dihydroguanosine 5'-triphosphate. GTP + S-Adenosyl-L-methionine + Reduced acceptor <=> (8S)-3',8-Cyclo-7,8-dihydroguanosine 5'-triphosphate + 5'-Deoxyadenosine + L-Methionine + Acceptor (R09394, EC 4.1.99.22). Catalysed by GTP 3',8-cyclase / cyclic pyranopterin monophosphate synthase: MOCS1 (112302177).
Step 2: (8S)-3',8-Cyclo-7,8-dihydroguanosine 5'-triphosphate <=> Precursor Z. (8S)-3',8-Cyclo-7,8-dihydroguanosine 5'-triphosphate + H2O <=> Precursor Z + Diphosphate (R11372, EC 4.6.1.17). Catalysed by GTP 3',8-cyclase / cyclic pyranopterin monophosphate synthase: MOCS1.
Step 3: Precursor Z <=> Molybdopterin. Precursor Z + 2 Thiocarboxy-[sulfur-carrier protein] <=> Molybdopterin + 2 Sulfur-carrier protein (R09395, EC 2.8.1.12). Catalysed by molybdopterin synthase catalytic subunit: MOCS2 (112315300).
Step 4: Molybdopterin <=> Adenylated molybdopterin. ATP + Molybdopterin <=> Diphosphate + Adenylated molybdopterin (R09726, EC 2.7.7.75). Catalysed by gephyrin: GPHN (112311995).
Step 5: Adenylated molybdopterin <=> Molybdoenzyme molybdenum cofactor. Adenylated molybdopterin + Molybdate <=> Molybdoenzyme molybdenum cofactor + AMP + H2O (R09735, EC 2.10.1.1). Catalysed by gephyrin: GPHN.

[Guanine ribonucleotide degradation, GMP => Urate (module M00959, complete in this genome)]
Step 1: GMP <=> Guanosine. GMP + H2O <=> Guanosine + Orthophosphate (R01227, EC 3.1.3.5). Catalysed by 5'-nucleotidase: NT5C1B, NT5C, NT5C1A, NT5C2, NT5M; 5'-nucleotidase: NT5E.
Step 2: Guanosine <=> Guanine. Guanosine + Orthophosphate <=> Guanine + alpha-D-Ribose 1-phosphate (R02147, EC 2.4.2.1). Catalysed by purine-nucleoside phosphorylase: PNP; purine-nucleoside/S-methyl-5'-thioadenosine phosphorylase / adenosine deaminase: LACC1.
Step 3: Guanine <=> Xanthine. Guanine + H2O <=> Xanthine + Ammonia (R01676, EC 3.5.4.3). Catalysed by guanine deaminase: GDA (112300249).
Step 4: Xanthine <=> Urate. Reaction R02103 (XDH), as in step 7 of module M00958. Alternatively: Reaction R02107 (XDH), as in step 7 of module M00958.

[Thyroid hormone biosynthesis, tyrosine => triiodothyronine/thyroxine (module M00043, complete in this genome)]
Step 1: L-Tyrosine <=> 3-Iodo-L-tyrosine. Hydroiodic acid + 3-Iodo-L-tyrosine <=> Iodine + L-Tyrosine (R03539, EC 1.11.1.8). Catalysed by thyroid peroxidase: TPO (112298003).
Step 2: 3-Iodo-L-tyrosine <=> 3,5-Diiodo-L-tyrosine. Hydroiodic acid + 3,5-Diiodo-L-tyrosine <=> 3-Iodo-L-tyrosine + Iodine (R03973, EC 1.11.1.8). Catalysed by thyroid peroxidase: TPO.
Step 3: 3,5-Diiodo-L-tyrosine <=> Triiodothyronine. 3-Iodo-L-tyrosine + 3,5-Diiodo-L-tyrosine + Hydrogen peroxide <=> Triiodothyronine + Dehydroalanine + 2 H2O (R03953, EC 1.11.1.8). Catalysed by thyroid peroxidase: TPO.
Step 4: From the product of step 2: 3,5-Diiodo-L-tyrosine <=> Thyroxine. 2 3,5-Diiodo-L-tyrosine + Hydrogen peroxide <=> Thyroxine + Dehydroalanine + 2 H2O (R03208, EC 1.11.1.8). Catalysed by thyroid peroxidase: TPO.

[Methionine degradation (module M00035, complete in this genome)]
Step 1: L-Methionine <=> S-Adenosyl-L-methionine. Reaction R00177 (MAT2A, MAT1A, MAT2B), as in step 1 of module M00034.
Step 2: S-Adenosyl-L-methionine <=> S-Adenosyl-L-homocysteine. S-Adenosyl-L-methionine + DNA cytosine <=> S-Adenosyl-L-homocysteine + 5-Methylcytosine in DNA (R04858, EC 2.1.1.37). Catalysed by DNA (cytosine-5)-methyltransferase 1: DNMT1 (112301543); DNA (cytosine-5)-methyltransferase 3: DNMT3A (112297754).
Step 3: S-Adenosyl-L-homocysteine <=> L-Homocysteine. S-Adenosyl-L-homocysteine + H2O <=> Adenosine + L-Homocysteine (R00192, EC 3.13.2.1). Catalysed by adenosylhomocysteinase: AHCYL2 (112299739), AHCY (112303955), AHCYL1 (112313514).
Step 4: L-Serine + L-Homocysteine <=> L-Cystathionine. L-Serine + L-Homocysteine <=> L-Cystathionine + H2O (R01290, EC 4.2.1.22). Catalysed by cystathionine beta-synthase: CBS (112306128).

[Adenine ribonucleotide biosynthesis, IMP => ADP,ATP (module M00049, complete in this genome)]
Step 1: IMP <=> N6-(1,2-Dicarboxyethyl)-AMP. GTP + IMP + L-Aspartate <=> GDP + Orthophosphate + N6-(1,2-Dicarboxyethyl)-AMP (R01135, EC 6.3.4.4). Catalysed by adenylosuccinate synthase: ADSS1 (112311424), ADSS2 (112318891).
Step 2: N6-(1,2-Dicarboxyethyl)-AMP <=> AMP. N6-(1,2-Dicarboxyethyl)-AMP <=> Fumarate + AMP (R01083, EC 4.3.2.2). Catalysed by adenylosuccinate lyase: ADSL.
Step 3: AMP => ADP. ATP + AMP <=> 2 ADP (R00127, EC 2.7.4.3). Catalysed by adenylate kinase: AK2 (112299331), AK1 (112306426), AK8 (112306473), AK4 (112309289), AK5 (112309301), AK7 (112311806); adenylate kinase: 112302082, AK6 (112321047); adenylate/nucleoside-diphosphate kinase: AK9. Alternatively: Nucleoside triphosphate + AMP <=> NDP + ADP (R00333, EC 2.7.4.10). Catalysed by nucleoside-triphosphate--adenylate kinase: AK3 (112299753).
Step 4: ADP <=> ATP. ATP + NDP <=> ADP + Nucleoside triphosphate (R00331, EC 2.7.4.6). Catalysed by nucleoside-diphosphate kinase: NME3, NME4, NME7, NME6, 112316313, 112316314; adenylate/nucleoside-diphosphate kinase: AK9.

[Inositol phosphate metabolism, PI=> PIP2 => Ins(1,4,5)P3 => Ins(1,3,4,5)P4 (module M00130, complete in this genome)]
Step 1: 1-Phosphatidyl-D-myo-inositol <=> 1-Phosphatidyl-1D-myo-inositol 4-phosphate. ATP + 1-Phosphatidyl-D-myo-inositol <=> ADP + 1-Phosphatidyl-1D-myo-inositol 4-phosphate (R03361, EC 2.7.1.67). Catalysed by phosphatidylinositol 4-kinase A: PI4KA (112301661); phosphatidylinositol 4-kinase type 2: PI4K2A (112307067), PI4K2B (112316702); phosphatidylinositol 4-kinase B: PI4KB (112313509).
Step 2: 1-Phosphatidyl-1D-myo-inositol 4-phosphate <=> 1-Phosphatidyl-D-myo-inositol 4,5-bisphosphate. ATP + 1-Phosphatidyl-1D-myo-inositol 4-phosphate <=> ADP + 1-Phosphatidyl-D-myo-inositol 4,5-bisphosphate (R03469, EC 2.7.1.68). Catalysed by 1-phosphatidylinositol-4-phosphate 5-kinase: PIP5K1B (112299933), PIP5K1C (112312597), PIP5K1A (112314084); phosphatidylinositol-4-phosphate 5-kinase-like protein 1: PIP5KL1 (112306619).
Step 3: 1-Phosphatidyl-D-myo-inositol 4,5-bisphosphate <=> D-myo-Inositol 1,4,5-trisphosphate. 1-Phosphatidyl-D-myo-inositol 4,5-bisphosphate + H2O <=> D-myo-Inositol 1,4,5-trisphosphate + 1,2-Diacyl-sn-glycerol (R03435, EC 3.1.4.11). Catalysed by phosphatidylinositol phospholipase C, gamma-1: PLCG1 (112303845); phosphatidylinositol phospholipase C, delta: PLCD3 (112298878), PLCD4 (112307779), PLCD1 (112309785); phosphatidylinositol phospholipase C, beta: PLCB4 (112304122), PLCB1 (112304255), PLCB2 (112311437), PLCB3 (112317151); phosphatidylinositol phospholipase C, gamma-2: PLCG2 (112300725); phosphatidylinositol phospholipase C, epsilon: PLCE1 (112307376); phosphatidylinositol phospholipase C, zeta: PLCZ1 (112318678); phosphatidylinositol phospholipase C, eta: PLCH2 (112299623), PLCH1 (112306884).
Step 4: D-myo-Inositol 1,4,5-trisphosphate <=> 1D-myo-Inositol 1,3,4,5-tetrakisphosphate. ATP + D-myo-Inositol 1,4,5-trisphosphate <=> ADP + 1D-myo-Inositol 1,3,4,5-tetrakisphosphate (R03433, EC 2.7.1.127). Catalysed by 1D-myo-inositol-triphosphate 3-kinase: ITPKA (112311063), ITPKB (112318787), ITPKC (112320012).

[Inositol phosphate metabolism, Ins(1,3,4,5)P4 => Ins(1,3,4)P3 => myo-inositol (module M00131, complete in this genome)]
Step 1: 1D-myo-Inositol 1,3,4,5-tetrakisphosphate <=> 1D-myo-Inositol 1,3,4-trisphosphate. 1D-myo-Inositol 1,3,4,5-tetrakisphosphate + H2O <=> 1D-myo-Inositol 1,3,4-trisphosphate + Orthophosphate (R03430, EC 3.1.3.56). Catalysed by inositol polyphosphate 5-phosphatase INPP5A: INPP5A (112300235); inositol polyphosphate 5-phosphatase INPP5J/K: INPP5K (112308492), INPP5J (112310387).
Step 2: 1D-myo-Inositol 1,3,4-trisphosphate <=> D-myo-Inositol 3,4-bisphosphate. 1D-myo-Inositol 1,3,4-trisphosphate + H2O <=> D-myo-Inositol 3,4-bisphosphate + Orthophosphate (R03427, EC 3.1.3.57). Catalysed by inositol polyphosphate 1-phosphatase: INPP1 (112308010).
Step 3: D-myo-Inositol 3,4-bisphosphate <=> 1D-myo-Inositol 3-phosphate. D-myo-Inositol 3,4-bisphosphate + H2O <=> 1D-myo-Inositol 3-phosphate + Orthophosphate (R04372, EC 3.1.3.66). Catalysed by inositol polyphosphate-4-phosphatase: INPP4B (112312620), INPP4A (112315136).
Step 4: 1D-myo-Inositol 3-phosphate <=> myo-Inositol. 1D-myo-Inositol 3-phosphate + H2O <=> myo-Inositol + Orthophosphate (R01187, EC 3.1.3.25). Catalysed by myo-inositol-1(or 4)-monophosphatase: IMPA1 (112320835), IMPA2 (112322781).

[Glycosaminoglycan biosynthesis, linkage tetrasaccharide (module M00057, complete in this genome)]
Step 1: [Protein]-L-serine <=> (Xyl)1 (Ser)1. UDP-D-xylose + [Protein]-L-serine <=> UDP + G00154 (R05925, EC 2.4.2.26). Catalysed by protein xylosyltransferase: XYLT1 (112314780), XYLT2 (112316427).
Step 2: (Xyl)1 (Ser)1 <=> (Gal)1 (Xyl)1 (Ser)1. UDP-D-galactose + G00154 <=> UDP + G00155 (R05926, EC 2.4.1.133). Catalysed by xylosylprotein 4-beta-galactosyltransferase: B4GALT7 (112320381).
Step 3: (Gal)1 (Xyl)1 (Ser)1 <=> (Gal)2 (Xyl)1 (Ser)1. UDP-D-galactose + G00155 <=> UDP + G00156 (R05927, EC 2.4.1.134). Catalysed by galactosylxylosylprotein 3-beta-galactosyltransferase: B3GALT6 (112299603).
Step 4: (Gal)2 (Xyl)1 (Ser)1 <=> (Gal)2 (GlcA)1 (Xyl)1 (Ser)1. UDP-D-glucuronate + G00156 <=> UDP + G00157 (R05928, EC 2.4.1.135). Catalysed by galactosylgalactosylxylosylprotein 3-beta-glucuronosyltransferase 3: B3GAT3 (112317373).

[Melatonin biosynthesis, animals, tryptophan => serotonin => melatonin (module M00037, complete in this genome)]
Step 1: L-Tryptophan <=> 5-Hydroxy-L-tryptophan. Tetrahydrobiopterin + L-Tryptophan + Oxygen <=> 5-Hydroxy-L-tryptophan + Dihydrobiopterin + H2O (R01814, EC 1.14.16.4). Catalysed by tryptophan 5-monooxygenase: TPH1 (112303363), TPH2 (112319064).
Step 2: 5-Hydroxy-L-tryptophan <=> Serotonin. 5-Hydroxy-L-tryptophan <=> Serotonin + CO2 (R02701, EC 4.1.1.28). Catalysed by aromatic-L-amino-acid/L-tryptophan decarboxylase: DDC.
Step 3: Serotonin <=> N-Acetylserotonin. Acetyl-CoA + Serotonin <=> CoA + N-Acetylserotonin (R02911, EC 2.3.1.87). Catalysed by arylalkylamine N-acetyltransferase: AANAT (112298834).
Step 4: N-Acetylserotonin <=> Melatonin. S-Adenosyl-L-methionine + N-Acetylserotonin <=> S-Adenosyl-L-homocysteine + Melatonin (R03130, EC 2.1.1.4). Catalysed by acetylserotonin O-methyltransferase: ASMT (112313231).

[Histidine degradation, histidine => N-formiminoglutamate => glutamate (module M00045, complete in this genome)]
Step 1: L-Histidine <=> Urocanate. L-Histidine <=> Urocanate + Ammonia (R01168, EC 4.3.1.3). Catalysed by histidine ammonia-lyase: HAL (112321920).
Step 2: Urocanate <=> 4-Imidazolone-5-propanoate. 4-Imidazolone-5-propanoate <=> Urocanate + H2O (R02914, EC 4.2.1.49). Catalysed by urocanate hydratase: UROC1 (112322946).
Step 3: 4-Imidazolone-5-propanoate <=> N-Formimino-L-glutamate. 4-Imidazolone-5-propanoate + H2O <=> N-Formimino-L-glutamate (R02288, EC 3.5.2.7). Catalysed by imidazolonepropionase: AMDHD1 (112322044).
Step 4: N-Formimino-L-glutamate <=> N-Formyl-L-glutamate. Reaction R02286. No gene is listed for this step.
Step 5: N-Formyl-L-glutamate <=> L-Glutamate. Reaction R00525. No gene is listed for this step.
- Alternative to steps 4-5: N-Formimino-L-glutamate <=> L-Glutamate. 5-Formiminotetrahydrofolate + L-Glutamate <=> Tetrahydrofolate + N-Formimino-L-glutamate (R02287, EC 2.1.2.5). Catalysed by glutamate formiminotransferase / formiminotetrahydrofolate cyclodeaminase: FTCD (112304441).

[Glycine cleavage system (module M00621, complete in this genome)]
Step 1: Glycine + Lipoylprotein <=> [Protein]-S8-aminomethyldihydrolipoyllysine + CO2 (R03425, EC 1.4.4.2). Catalysed by glycine cleavage system P protein (glycine dehydrogenase): GLDC (112302842).
Step 2: [Protein]-S8-aminomethyldihydrolipoyllysine + Tetrahydrofolate <=> Dihydrolipoylprotein + 5,10-Methylenetetrahydrofolate + Ammonia (R04125, EC 2.1.2.10). Catalysed by glycine cleavage system T protein (aminomethyltransferase): AMT (112309838).
Step 3: Dihydrolipoylprotein <=> Lipoylprotein. Dihydrolipoylprotein + NAD+ <=> Lipoylprotein + NADH + H+ (R03815, EC 1.8.1.4). Catalysed by dihydrolipoyl dehydrogenase: DLD.
Step 4: From the substrate of step 2: Glycine + Tetrahydrofolate <=> Ammonia + 5,10-Methylenetetrahydrofolate. Glycine + Tetrahydrofolate + NAD+ <=> 5,10-Methylenetetrahydrofolate + Ammonia + CO2 + NADH + H+ (R01221, EC 1.4.1.27). Catalysed by glycine cleavage system P protein (glycine dehydrogenase): GLDC; dihydrolipoyl dehydrogenase: DLD; glycine cleavage system T protein (aminomethyltransferase): AMT; glycine cleavage system H protein: GCSH (112300588), 112310973.

[Galactose degradation, Leloir pathway, galactose => alpha-D-glucose-1P (module M00632, complete in this genome)]
Step 1: D-Galactose <=> alpha-D-Galactose (R10619, EC 5.1.3.3). Catalysed by aldose 1-epimerase: GALM (112297976).
Step 2: alpha-D-Galactose <=> alpha-D-Galactose 1-phosphate. ATP + alpha-D-Galactose <=> ADP + alpha-D-Galactose 1-phosphate (R01092, EC 2.7.1.6). Catalysed by galactokinase: GALK1 (112298655).
Step 3: alpha-D-Galactose 1-phosphate + UDP-glucose <=> UDP-alpha-D-galactose + D-Glucose 1-phosphate. UDP-glucose + alpha-D-Galactose 1-phosphate <=> D-Glucose 1-phosphate + UDP-alpha-D-galactose (R00955, EC 2.7.7.12). Catalysed by UDPglucose--hexose-1-phosphate uridylyltransferase: GALT (112304471).
Step 4: UDP-alpha-D-galactose <=> UDP-glucose. UDP-glucose <=> UDP-alpha-D-galactose (R00291, EC 5.1.3.2). Catalysed by UDP-glucose 4-epimerase: GALE (112299211).

[Sulfoglycolipids biosynthesis, ceramide/1-alkyl-2-acylglycerol => sulfatide/seminolipid (module M00067, complete in this genome)]
Step 1: N-Acylsphingosine <=> Galactosylceramide. UDP-alpha-D-galactose + N-Acylsphingosine <=> UDP + Galactosylceramide (R01500, EC 2.4.1.47). Catalysed by ceramide galactosyltransferase: UGT8 (112312608).
Step 2: Galactosylceramide <=> Sulfatide. 3'-Phosphoadenylyl sulfate + Galactosylceramide <=> Adenosine 3',5'-bisphosphate + Sulfatide (R04017, EC 2.8.2.11). Catalysed by galactosylceramide sulfotransferase: GAL3ST1 (112310889).
Step 3: New starting compound: 1-Alkyl-2-acylglycerol <=> Galactosyl-1-alkyl-2-acylglycerol. 1-Alkyl-2-acylglycerol + UDP-alpha-D-galactose <=> Galactosyl-1-alkyl-2-acylglycerol + UDP (R10804, EC 2.4.1.47). Catalysed by ceramide galactosyltransferase: UGT8.
Step 4: Galactosyl-1-alkyl-2-acylglycerol <=> Seminolipid. 3'-Phosphoadenylyl sulfate + Galactosyl-1-alkyl-2-acylglycerol <=> Adenosine 3',5'-bisphosphate + Seminolipid (R10805, EC 2.8.2.11). Catalysed by galactosylceramide sulfotransferase: GAL3ST1.

[Dermatan sulfate degradation (module M00076, complete in this genome)]
Step 1: Dermatan sulfate <=> (GalNAc)2 (GlcA)1 (LIdoA)1 (S)3. Reaction R07820. No gene is listed for this step.
Step 2: (GalNAc)2 (GlcA)1 (LIdoA)1 (S)3 <=> (GalNAc)2 (GlcA)1 (LIdoA)1 (S)2. G13041 + H2O <=> G13042 + Sulfate (R07821, EC 3.1.6.13). Catalysed by iduronate 2-sulfatase: IDS.
Step 3: (GalNAc)2 (GlcA)1 (LIdoA)1 (S)2 <=> (GalNAc)2 (GlcA)1 (S)2. G13042 + H2O <=> G12336 + L-Iduronic acid (R07822, EC 3.2.1.76). Catalysed by L-iduronidase: IDUA.
Step 4: (GalNAc)2 (GlcA)1 (S)2 <=> (GalNAc)2 (GlcA)1 (S)1. G12336 + H2O <=> G13043 + Sulfate (R07823, EC 3.1.6.12). Catalysed by arylsulfatase B: ARSB (112307472).
Step 5: (GalNAc)2 (GlcA)1 (S)1 <=> DWA-2. G13043 + H2O <=> DWA-2 + N-Acetylgalactosamine (R07824, EC 3.2.1.35). Catalysed by hyaluronoglucosaminidase: SPAM1 (112299724), HYAL4 (112299918), HYAL2 (112309830), HYAL1 (112309908), HYAL3 (112309979).

[Fatty acid biosynthesis, initiation (module M00082, complete in this genome)]
Step 1: Acetyl-CoA <=> Malonyl-CoA. ATP + Acetyl-CoA + HCO3- <=> ADP + Orthophosphate + Malonyl-CoA (R00742, EC 6.4.1.2). Catalysed by acetyl-CoA carboxylase / biotin carboxylase 2: ACACB (112310890); acetyl-CoA carboxylase / biotin carboxylase 1: ACACA (112316193).
Step 2: Malonyl-CoA <=> Malonyl-[acyl-carrier protein]. Malonyl-CoA + Acyl-carrier protein <=> CoA + Malonyl-[acyl-carrier protein] (R01626, EC 2.3.1.39, 2.3.1.85). Catalysed by [acyl-carrier-protein] S-malonyltransferase: MCAT (112322034); fatty acid synthase, animal type: FASN.
Step 3: From the substrate of step 1: Acetyl-CoA <=> Acetyl-[acyl-carrier protein]. Acetyl-CoA + Acyl-carrier protein <=> CoA + Acetyl-[acyl-carrier protein] (R01624, EC 2.3.1.85). Catalysed by fatty acid synthase, animal type: FASN.
Step 4: Acetyl-[acyl-carrier protein] + Malonyl-[acyl-carrier protein] <=> Acetoacetyl-[acp]. Reaction R04355 (FASN, OXSM), as in step 1 of module M00083.

[Triacylglycerol biosynthesis (module M00089, complete in this genome)]
Step 1: sn-Glycerol 3-phosphate <=> 1-Acyl-sn-glycerol 3-phosphate. sn-Glycerol 3-phosphate + Acyl-CoA <=> 1-Acyl-sn-glycerol 3-phosphate + CoA (R00851, EC 2.3.1.15). Catalysed by glycerol-3-phosphate O-acyltransferase 1/2: GPAM (112300319), GPAT2 (112319420); glycerol-3-phosphate O-acyltransferase 3/4: GPAT3 (112317806), GPAT4 (112321411).
Step 2: 1-Acyl-sn-glycerol 3-phosphate <=> Phosphatidate. Phosphatidate + CoA <=> 1-Acyl-sn-glycerol 3-phosphate + Acyl-CoA (R02241, EC 2.3.1.51). Catalysed by lysophosphatidate acyltransferase: AGPAT1 (112302225), AGPAT2 (112306372); lysocardiolipin and lysophospholipid acyltransferase: LCLAT1 (112297806); lysophospholipid acyltransferase 1/2: MBOAT2 (112298007), MBOAT1 (112309204); lysophosphatidic acid acyltransferase / lysophosphatidylinositol acyltransferase: AGPAT4 (112297417), AGPAT3 (112306228); lysophosphatidiate acyltransferase: AGPAT5 (112321311).
Step 3: Phosphatidate <=> 1,2-Diacyl-sn-glycerol. Phosphatidate + H2O <=> 1,2-Diacyl-sn-glycerol + Orthophosphate (R02239, EC 3.1.3.4). Catalysed by phospholipid phosphatase: 112312254, PLPP2 (112312406), PLPP3 (112314639), PLPP1 (112315303); phosphatidate phosphatase LPIN: LPIN1 (112297724), LPIN3 (112304132), LPIN2 (112322770).
Step 4: 1,2-Diacyl-sn-glycerol <=> Triacylglycerol. Triacylglycerol + CoA <=> 1,2-Diacyl-sn-glycerol + Acyl-CoA (R02251, EC 2.3.1.20). Catalysed by diacylglycerol O-acyltransferase 1: DGAT1 (112315624); diacylglycerol O-acyltransferase 2: DGAT2 (112316013); 2-acylglycerol O-acyltransferase 3: MOGAT3 (112315048).

[UDP-GlcNAc biosynthesis, eukaryotes, Fru-6P => UDP-GlcNAc (module M00892, complete in this genome)]
Step 1: D-Fructose 6-phosphate <=> D-Glucosamine 6-phosphate. L-Glutamine + D-Fructose 6-phosphate <=> L-Glutamate + D-Glucosamine 6-phosphate (R00768, EC 2.6.1.16). Catalysed by glutamine---fructose-6-phosphate transaminase (isomerizing): GFPT2 (112296413), GFPT1 (112302962).
Step 2: D-Glucosamine 6-phosphate <=> N-Acetyl-D-glucosamine 6-phosphate. Acetyl-CoA + D-Glucosamine 6-phosphate <=> CoA + N-Acetyl-D-glucosamine 6-phosphate (R02058, EC 2.3.1.4). Catalysed by glucosamine-phosphate N-acetyltransferase: GNPNAT1 (112311160).
Step 3: N-Acetyl-D-glucosamine 6-phosphate <=> N-Acetyl-alpha-D-glucosamine 1-phosphate (R08193, EC 5.4.2.3). Catalysed by phosphoacetylglucosamine mutase: PGM3 (112319305).
Step 4: N-Acetyl-alpha-D-glucosamine 1-phosphate <=> UDP-N-acetyl-alpha-D-glucosamine. UTP + N-Acetyl-alpha-D-glucosamine 1-phosphate <=> Diphosphate + UDP-N-acetyl-alpha-D-glucosamine (R00416, EC 2.7.7.23). Catalysed by UDP-N-acetylglucosamine/UDP-N-acetylgalactosamine diphosphorylase: UAP1 (112298836), UAP1L1 (112306594).

[Proline metabolism (module M00972, complete in this genome)]
Step 1: L-Ornithine <=> L-Glutamate 5-semialdehyde. L-Ornithine + 2-Oxoglutarate <=> L-Glutamate 5-semialdehyde + L-Glutamate (R00667, EC 2.6.1.13). Catalysed by ornithine--oxo-acid transaminase: OAT (112300258).
Step 2: L-Glutamate 5-semialdehyde <=> (S)-1-Pyrroline-5-carboxylate. L-Glutamate 5-semialdehyde <=> (S)-1-Pyrroline-5-carboxylate + H2O (R03314). Non-enzymatic.
Step 3: (S)-1-Pyrroline-5-carboxylate <=> L-Proline. L-Proline + NAD+ <=> (S)-1-Pyrroline-5-carboxylate + NADH + H+ (R01248, EC 1.5.1.2). Catalysed by pyrroline-5-carboxylate reductase: PYCR1 (112298811), PYCR3 (112315684), PYCR2 (112318829). Alternatively: L-Proline + NADP+ <=> (S)-1-Pyrroline-5-carboxylate + NADPH + H+ (R01251, EC 1.5.1.2). Catalysed by pyrroline-5-carboxylate reductase: PYCR1, PYCR3, PYCR2.
Step 4: L-Proline <=> (S)-1-Pyrroline-5-carboxylate. L-Proline + Quinone <=> (S)-1-Pyrroline-5-carboxylate + Hydroquinone (R01253, EC 1.5.5.2). Catalysed by proline dehydrogenase: PRODH (112301894).

[GPI-anchor remodeling (module M00983, complete in this genome)]
Step 1: C22970 <=> C22971. C22970 + H2O <=> C22971 + Hexadecanoic acid (R13398, EC 3.-.-.-). Catalysed by GPI inositol-deacylase: PGAP1 (112308025).
Step 2: C22971 <=> C22963. C22971 + H2O <=> C22963 + Ethanolamine phosphate (R13399, EC 3.1.-.-). Catalysed by ethanolamine phosphate phosphodiesterase: MPPE1 (112322570).
Step 3: C22963 <=> C22964. C22963 + H2O <=> C22964 + Unsaturated fatty acid (R13394, EC 3.1.1.-). Catalysed by post-GPI attachment to proteins factor 3: PGAP3 (112316367).
Step 4: C22964 <=> C22965. C22964 + Stearoyl-CoA <=> C22965 + CoA (R13396, EC 2.3.1.-). Catalysed by post-GPI attachment to proteins factor 2: PGAP2 (112315960).

[Serine biosynthesis, glycerate-3P => serine (module M00020, complete in this genome)]
Step 1: 3-Phospho-D-glycerate <=> 3-Phosphonooxypyruvate. 3-Phospho-D-glycerate + NAD+ <=> 3-Phosphonooxypyruvate + NADH + H+ (R01513, EC 1.1.1.95). Catalysed by D-3-phosphoglycerate dehydrogenase / 2-oxoglutarate reductase: PHGDH (112313446).
Step 2: 3-Phosphonooxypyruvate <=> O-Phospho-L-serine. O-Phospho-L-serine + 2-Oxoglutarate <=> 3-Phosphonooxypyruvate + L-Glutamate (R04173, EC 2.6.1.52). Catalysed by phosphoserine aminotransferase: 112300382.
Step 3: O-Phospho-L-serine <=> L-Serine. O-Phospho-L-serine + H2O <=> L-Serine + Orthophosphate (R00582, EC 3.1.3.3). Catalysed by phosphoserine phosphatase: PSPH (112315016).

[GABA (gamma-Aminobutyrate) shunt (module M00027, complete in this genome)]
Step 1: L-Glutamate <=> 4-Aminobutanoate. L-Glutamate <=> 4-Aminobutanoate + CO2 (R00261, EC 4.1.1.15). Catalysed by glutamate decarboxylase: GAD1 (112305780), GAD2 (112318752).
Step 2: 4-Aminobutanoate <=> Succinate semialdehyde. 4-Aminobutanoate + 2-Oxoglutarate <=> Succinate semialdehyde + L-Glutamate (R01648, EC 2.6.1.19). Catalysed by 4-aminobutyrate aminotransferase / (S)-3-amino-2-methylpropionate transaminase: ABAT (112298387).
Step 3: Succinate semialdehyde <=> Succinate. Succinate semialdehyde + NAD+ + H2O <=> Succinate + NADH + H+ (R00713, EC 1.2.1.24). Catalysed by succinate-semialdehyde dehydrogenase: ALDH5A1 (112313945).

[C10-C20 isoprenoid biosynthesis, non-plant eukaryotes (module M00367, complete in this genome)]
Step 1: Dimethylallyl diphosphate + Isopentenyl diphosphate <=> Geranyl diphosphate. Dimethylallyl diphosphate + Isopentenyl diphosphate <=> Diphosphate + Geranyl diphosphate (R01658, EC 2.5.1.1). Catalysed by farnesyl diphosphate synthase: FDPS (112316896); geranylgeranyl diphosphate synthase, type III: GGPS1 (112306046).
Step 2: Geranyl diphosphate + Isopentenyl diphosphate <=> trans,trans-Farnesyl diphosphate. Geranyl diphosphate + Isopentenyl diphosphate <=> Diphosphate + trans,trans-Farnesyl diphosphate (R02003, EC 2.5.1.10). Catalysed by farnesyl diphosphate synthase: FDPS; geranylgeranyl diphosphate synthase, type III: GGPS1.
Step 3: trans,trans-Farnesyl diphosphate + Isopentenyl diphosphate <=> Geranylgeranyl diphosphate. trans,trans-Farnesyl diphosphate + Isopentenyl diphosphate <=> Diphosphate + Geranylgeranyl diphosphate (R02061, EC 2.5.1.29). Catalysed by geranylgeranyl diphosphate synthase, type III: GGPS1.

[Glycosaminoglycan biosynthesis, chondroitin sulfate backbone (module M00058, complete in this genome)]
Step 1: (Gal)2 (GlcA)1 (Xyl)1 (Ser)1 <=> (Gal)2 (GalNAc)1 (GlcA)1 (Xyl)1 (Ser)1. UDP-N-acetyl-D-galactosamine + G00157 <=> UDP + G00158 (R05929, EC 2.4.1.174). Catalysed by chondroitin sulfate N-acetylgalactosaminyltransferase 1/2: CSGALNACT2 (112305453), CSGALNACT1 (112321495).
Step 2: (Gal)2 (GalNAc)1 (GlcA)1 (Xyl)1 (Ser)1 <=> (Gal)2 (GalNAc)1 (GlcA)2 (Xyl)1 (Ser)1. UDP-D-glucuronate + G00158 <=> UDP + G00159 (R05931, EC 2.4.1.226). Catalysed by chondroitin polymerizing factor: CHPF (112307977); chondroitin polymerizing factor 2: CHPF2 (112308335); chondroitin sulfate synthase: CHSY3 (112301624), CHSY1 (112305964).
Step 3: (Gal)2 (GalNAc)1 (GlcA)2 (Xyl)1 (Ser)1 <=> (Gal)2 (GalNAc)2 (GlcA)2 (Xyl)1 (Ser)1. UDP-N-acetyl-D-galactosamine + G00159 <=> UDP + G00160 (R05932, EC 2.4.1.175). Catalysed by chondroitin polymerizing factor: CHPF; chondroitin sulfate synthase: CHSY3, CHSY1.

[Glycosaminoglycan biosynthesis, heparan sulfate backbone (module M00059, complete in this genome)]
Step 1: (Gal)2 (GlcA)1 (Xyl)1 (Ser)1 <=> (Gal)2 (GlcA)1 (GlcNAc)1 (Xyl)1 (Ser)1. UDP-N-acetyl-D-glucosamine + G00157 <=> UDP + G00162 (R05930, EC 2.4.1.223). Catalysed by alpha-1,4-N-acetylglucosaminyltransferase EXTL2: EXTL2 (112314076); alpha-1,4-N-acetylglucosaminyltransferase EXTL3: EXTL3 (112312602).
Step 2: (Gal)2 (GlcA)1 (GlcNAc)1 (Xyl)1 (Ser)1 <=> (Gal)2 (GlcA)2 (GlcNAc)1 (Xyl)1 (Ser)1. UDP-D-glucuronate + G00162 <=> UDP + G00163 (R05935, EC 2.4.1.225). Catalysed by glucuronyl/N-acetylglucosaminyl transferase EXT1: EXT1 (112315333); glucuronyl/N-acetylglucosaminyl transferase EXT2: EXT2 (112303473).
Step 3: (Gal)2 (GlcA)2 (GlcNAc)1 (Xyl)1 (Ser)1 <=> (Gal)2 (GlcA)2 (GlcNAc)2 (Xyl)1 (Ser)1. UDP-N-acetyl-D-glucosamine + G00163 <=> UDP + G00164 (R05936, EC 2.4.1.224). Catalysed by alpha-1,4-N-acetylglucosaminyltransferase EXTL1: EXTL1 (112299237); alpha-1,4-N-acetylglucosaminyltransferase EXTL3: EXTL3.

[Creatine pathway (module M00047, complete in this genome)]
Step 1: L-Arginine <=> Guanidinoacetate. L-Arginine + Glycine <=> L-Ornithine + Guanidinoacetate (R00565, EC 2.1.4.1). Catalysed by glycine amidinotransferase: GATM (112311763).
Step 2: Guanidinoacetate <=> Creatine. S-Adenosyl-L-methionine + Guanidinoacetate <=> S-Adenosyl-L-homocysteine + Creatine (R01883, EC 2.1.1.2). Catalysed by guanidinoacetate N-methyltransferase: GAMT (112312443).
Step 3: Creatine <=> Phosphocreatine. ATP + Creatine <=> ADP + Phosphocreatine (R01881, EC 2.7.3.2). Catalysed by creatine kinase: CKMT2 (112307516), CKB (112311328), CKMT1A (112311691); creatine kinase M-type: CKM (112312878).
Step 4: Phosphocreatine <=> Creatinine. Phosphocreatine <=> Creatinine + Orthophosphate (R07420). Non-enzymatic.

[Conjugated bile acid biosynthesis, cholate => taurocholate/glycocholate (module M00106, complete in this genome)]
Step 1: Cholic acid <=> Choloyl-CoA. ATP + Cholic acid + CoA <=> AMP + Diphosphate + Choloyl-CoA (R02794, EC 6.2.1.7). Catalysed by solute carrier family 27 (fatty acid transporter), member 5: SLC27A5 (112313581).
Step 2: Choloyl-CoA <=> Taurocholate. Choloyl-CoA + Taurine <=> CoA + Taurocholate (R03720, EC 2.3.1.65). Catalysed by bile acid-CoA:amino acid N-acyltransferase: BAAT (112304453).
Step 3: From the product of step 1: Choloyl-CoA <=> Glycocholate. Choloyl-CoA + Glycine <=> CoA + Glycocholate (R03718, EC 2.3.1.65). Catalysed by bile acid-CoA:amino acid N-acyltransferase: BAAT.

[Proline biosynthesis, glutamate => proline (module M00015, complete in this genome)]
Step 1: L-Glutamate <=> L-Glutamyl 5-phosphate. ATP + L-Glutamate <=> ADP + L-Glutamyl 5-phosphate (R00239, EC 2.7.2.11). Catalysed by delta-1-pyrroline-5-carboxylate synthetase: ALDH18A1 (112307061).
Step 2: L-Glutamyl 5-phosphate <=> L-Glutamate 5-semialdehyde. L-Glutamate 5-semialdehyde + Orthophosphate + NADP+ <=> L-Glutamyl 5-phosphate + NADPH + H+ (R03313, EC 1.2.1.41). Catalysed by delta-1-pyrroline-5-carboxylate synthetase: ALDH18A1.
Step 3: L-Glutamate 5-semialdehyde <=> (S)-1-Pyrroline-5-carboxylate. L-Glutamate 5-semialdehyde <=> (S)-1-Pyrroline-5-carboxylate + H2O (R03314). Non-enzymatic.
Step 4: (S)-1-Pyrroline-5-carboxylate <=> L-Proline. Reaction R01251 (PYCR1, PYCR3, PYCR2), as in step 3 of module M00972.

[Acylglycerol degradation (module M00098, complete in this genome)]
Step 1: Triacylglycerol <=> 1,2-Diacyl-sn-glycerol. Triacylglycerol + H2O <=> 1,2-Diacyl-sn-glycerol + Fatty acid (R02250, EC 3.1.1.3). Catalysed by bile salt-stimulated lipase: CEL (112306553); patatin-like phospholipase domain-containing protein 3: PNPLA3 (112321605); pancreatic triacylglycerol lipase: PNLIP (112300188); pancreatic lipase-related protein 1: PNLIPRP1 (112300186); pancreatic lipase-related protein 2: PNLIPRP2 (112300190); pancreatic lipase-related protein 3: PNLIPRP3 (112300406); patatin-like phospholipase domain-containing protein 2: PNPLA2 (112317241); hepatic triacylglycerol lipase: LIPC (112311617); endothelial lipase: LIPG (112322956).
Step 2: 1,2-Diacyl-sn-glycerol <=> 1-Acylglycerol. 1,2-Diacyl-sn-glycerol + H2O <=> 1-Acylglycerol + Fatty acid (R02687, EC 3.1.1.3). Catalysed by bile salt-stimulated lipase: CEL; patatin-like phospholipase domain-containing protein 3: PNPLA3; pancreatic triacylglycerol lipase: PNLIP; pancreatic lipase-related protein 1: PNLIPRP1; pancreatic lipase-related protein 2: PNLIPRP2; pancreatic lipase-related protein 3: PNLIPRP3; patatin-like phospholipase domain-containing protein 2: PNPLA2; hepatic triacylglycerol lipase: LIPC; endothelial lipase: LIPG.
